One subsystem of AGORA2 Methyloversatilis universalis FAM5, a genome-scale metabolic model of Methyloversatilis universalis FAM5, version 2.01: 137 reactions and 24 genes.
Reactions are grouped by the subsystem they have in other AGORA2 strains.

1. S-adenosylhomocysteine nucleosidase, EC 3.2.2.9
   S-Adenosyl-L-homocysteine + H2O => Adenine + S-Ribosyl-L-homocysteine  (cytoplasm)

2. 14-methyl-hexa-decanoyl-ACP[acyl-carrier-protein] transferase, EC 2.3.1.180
   14-methyl-hexa-decanoyl-ACP + CoA <=> acyl carrier protein + fa12coa,Anteiso-C17:0 CoA Anteisoheptadecanoyl-CoA  (cytoplasm)
   Genes: g.3.peg.263 or g.3.peg.202 or g.3.peg.754 or g.3.peg.3789

3. 2-methylbutanoyl-CoA[acyl-carrier-protein] transferase, EC 2.3.1.180
   2-methylbutanoyl-CoA(4-) + acyl carrier protein <=> 2-methylbutanoyl-ACP,2-methylbutyryl-ACP + CoA  (cytoplasm)
   Genes: g.3.peg.263 or g.3.peg.202 or g.3.peg.754 or g.3.peg.3789

4. 12-methyl-tetra-decanoyl-ACP[acyl-carrier-protein] transferase, EC 2.3.1.180
   12-methyl-tetra-decanoyl-ACP + CoA <=> acyl carrier protein + fa4coa,Anteiso-C15:0 CoA Anteisopentadecanoyl-CoA  (cytoplasm)
   Genes: g.3.peg.3789 or g.3.peg.202 or g.3.peg.263 or g.3.peg.754

5. 2-methylpropionyl-CoA[acyl-carrier-protein] transferase, EC 2.3.1.180
   acyl carrier protein + isobutyryl-CoA(4-) <=> 2-methylpropionyl-ACP,isobutyryl-ACP + CoA  (cytoplasm)
   Genes: g.3.peg.3789 or g.3.peg.754 or g.3.peg.263 or g.3.peg.202

6. 14-methyl-pentadecanoyl-ACP[acyl-carrier-protein] transferase, EC 2.3.1.180
   14-methyl-pentadecanoyl-ACP + CoA <=> acyl carrier protein + fa6coa,Iso-C16:0 CoA Isohexadecanoyl-CoA  (cytoplasm)
   Genes: g.3.peg.3789 or g.3.peg.263 or g.3.peg.202 or g.3.peg.754

7. 15-methyl-hexa-decanoyl-ACP[acyl-carrier-protein] transferase, EC 2.3.1.180
   15-methyl-hexa-decanoyl-ACP + CoA <=> acyl carrier protein + fa11coa, Iso-C17:0 CoA Isoheptadecanoyl-CoA  (cytoplasm)
   Genes: g.3.peg.754 or g.3.peg.263 or g.3.peg.202 or g.3.peg.3789

8. 13-methyl-tetra-decanoyl-ACP[acyl-carrier-protein] transferase, EC 2.3.1.180
   13-methyl-tetra-decanoyl-ACP + CoA <=> acyl carrier protein + fa3coa,Iso-C15:0 CoA Isopentadecanoyl-CoA  (cytoplasm)
   Genes: g.3.peg.3789 or g.3.peg.202 or g.3.peg.263 or g.3.peg.754

9. 12-methyl-tridecanoyl-ACP[acyl-carrier-protein] transferase, EC 2.3.1.180
   12-methyl-tridecanoyl-ACP + CoA <=> acyl carrier protein + fa1coa,Iso-C14:0 CoA Isotetradecanoyl-CoA  (cytoplasm)
   Genes: g.3.peg.754 or g.3.peg.202 or g.3.peg.263 or g.3.peg.3789

10. 3-methylbutanoyl-CoA[acyl-carrier-protein] transferase, EC 2.3.1.180
   acyl carrier protein + Isovaleryl-CoA <=> 3-methylbutanoyl-ACP,isovaleryl-ACP + CoA  (cytoplasm)
   Genes: g.3.peg.754 or g.3.peg.202 or g.3.peg.263 or g.3.peg.3789

11. hexadecanoyl-ACP[acyl-carrier-protein] transferase, EC 2.3.1.180
   CoA + Palmitoyl-ACP (n-C16:0ACP) <=> acyl carrier protein + Palmitoyl-CoA (n-C16:0CoA)  (cytoplasm)
   Genes: g.3.peg.263 or g.3.peg.202 or g.3.peg.754 or g.3.peg.3789

12. stearyl-ACP[acyl-carrier-protein] transferase, EC 2.3.1.180
   CoA + Octadecanoyl-ACP (n-C18:0ACP) <=> acyl carrier protein + Stearoyl-CoA (n-C18:0CoA)  (cytoplasm)
   Genes: g.3.peg.754 or g.3.peg.263 or g.3.peg.202 or g.3.peg.3789

13. tetradecanoyl-ACP[acyl-carrier-protein] transferase, EC 2.3.1.180
   CoA + Myristoyl-ACP (n-C14:0ACP) <=> acyl carrier protein + Tetradecanoyl-CoA (n-C14:0CoA)  (cytoplasm)
   Genes: g.3.peg.3789 or g.3.peg.202 or g.3.peg.263 or g.3.peg.754

14. myristoyl-1-acylglycerol-3-phosphate O-acyltransferase, EC 2.3.1.51
   1-tetradecanoyl-sn-glycerol 3-phosphate + Tetradecanoyl-CoA (n-C14:0CoA) => CoA + 1,2-ditetradecanoyl-sn-glycerol 3-phosphate  (cytoplasm)
   Genes: g.3.peg.1567 or g.3.peg.2521 or g.3.peg.1563

15. CDP-diacylglycerol synthetase (n-C14:0), EC 2.7.7.41
   CTP + H+ + 1,2-ditetradecanoyl-sn-glycerol 3-phosphate => CDP-1,2-ditetradecanoylglycerol + Diphosphate  (cytoplasm)
   Genes: g.3.peg.1252 or g.3.peg.562

16. Phosphatidylglycerol synthase (n-C14:0), EC 2.7.8.5
   CDP-1,2-ditetradecanoylglycerol + Glycerol 3-phosphate => CMP + H+ + Phosphatidylglycerophosphate (ditetradecanoyl, n-C14:0)  (cytoplasm)
   Genes: g.3.peg.3179 or g.3.peg.1942

17. phosphatidylglycerol phosphate phosphatase (n-C14:0), EC 3.1.3.27
   H2O + Phosphatidylglycerophosphate (ditetradecanoyl, n-C14:0) => Phosphatidylglycerol (ditetradecanoyl, n-C14:0) + phosphate  (cytoplasm)
   Genes: g.3.peg.2615

18. myristoyl-cardiolipin synthase, EC 2.7.8.-
   2 Phosphatidylglycerol (ditetradecanoyl, n-C14:0) <=> cardiolipin (tetratetradecanoyl, n-C14:0) + Glycerol  (cytoplasm)
   Genes: g.3.peg.3309

19. palmitoyl-cardiolipin synthase, EC 2.7.8.-
   2 Phosphatidylglycerol (dihexadecanoyl, n-C16:0) <=> cardiolipin (tetrahexadecanoyl, n-C16:0) + Glycerol  (cytoplasm)
   Genes: g.3.peg.3309

20. stearoyl-cardiolipin synthase, EC 2.7.8.-
   2 Phosphatidylglycerol (dioctadecanoyl, n-C18:0) <=> cardiolipin (tetraoctadecanoyl, n-C18:0) + Glycerol  (cytoplasm)
   Genes: g.3.peg.3309

21. anteisopentadecanoyl-cardiolipin synthase, EC 2.7.8.-
   2 Phosphatidylglycerol (12-methyl-tetradecanoyl, anteiso-C15) <=> cardiolipin (12-methyl-tetradecanoyl, anteiso-C15) + Glycerol  (cytoplasm)
   Genes: g.3.peg.3309

22. anteisoheptadecanoyl-cardiolipin synthase, EC 2.7.8.-
   2 Phosphatidylglycerol (14-methyl-hexadecanoyl, anteiso-C17) <=> cardiolipin (14-methyl-hexadecanoyl, anteiso-C17) + Glycerol  (cytoplasm)
   Genes: g.3.peg.3309

23. isotetradecanoyl-cardiolipin synthase, EC 2.7.8.-
   2 Phosphatidylglycerol (12-methyltridecanoyl, iso-C14) <=> cardiolipin (12-methyl-tridecanoyl, iso-C14) + Glycerol  (cytoplasm)
   Genes: g.3.peg.3309

24. isopentadecanoyl-cardiolipin synthase, EC 2.7.8.-
   2 Phosphatidylglycerol (13-methyltetradecanoyl, iso-C15) <=> cardiolipin (13-methyl-tetradecanoyl, iso-C15) + Glycerol  (cytoplasm)
   Genes: g.3.peg.3309

25. isohexadecanoyl-cardiolipin synthase, EC 2.7.8.-
   2 Phosphatidylglycerol (14-methylpentadecanoyl, iso-C16) <=> cardiolipin (14-methyl-pentadecanoyl, iso-C16) + Glycerol  (cytoplasm)
   Genes: g.3.peg.3309

26. isoheptadecanoyl-cardiolipin synthase, EC 2.7.8.-
   2 Phosphatidylglycerol (15-methyl-hexadecanoyl, iso-C17) <=> cardiolipin (15-methyl-hexadecanoyl, iso-C17) + Glycerol  (cytoplasm)
   Genes: g.3.peg.3309

27. Glycerol Kinase, EC 2.7.1.30
   ATP + Glycerol => ADP + Glycerol 3-phosphate + H+  (cytoplasm)
   Genes: g.3.peg.46

28. glycerol-3-phosphate acyltransferase (C12:0), EC 2.3.1.15
   Dodecanoyl-ACP (n-C12:0ACP) + Glycerol 3-phosphate => 1-acyl-sn-glycerol 3-phosphate(2-) + acyl carrier protein  (cytoplasm)
   Genes: g.3.peg.1944 and g.3.peg.3667

29. 1-tetradecanoyl-sn-glycerol 3-phosphate O-acyltransferase (n-C12:0), EC 2.3.1.51
   1-acyl-sn-glycerol 3-phosphate(2-) + Dodecanoyl-ACP (n-C12:0ACP) => acyl carrier protein + 1,2-didodecanoyl-sn-glycerol 3-phosphate  (cytoplasm)
   Genes: g.3.peg.2521 or g.3.peg.1567 or g.3.peg.1563

30. CDP-diacylglycerol synthetase (n-C12:0), EC 2.7.7.41
   CTP + H+ + 1,2-didodecanoyl-sn-glycerol 3-phosphate => CDP-1,2-didodecanoylglycerol + Diphosphate  (cytoplasm)
   Genes: g.3.peg.1252 or g.3.peg.562

31. Phosphatidylglycerol synthase (n-C12:0), EC 2.7.8.5
   CDP-1,2-didodecanoylglycerol + Glycerol 3-phosphate => CMP + H+ + Phosphatidylglycerophosphate (didodecanoyl, n-C12:0)  (cytoplasm)
   Genes: g.3.peg.3179 or g.3.peg.1942

32. phosphatidylglycerol phosphate phosphatase (n-C14:0), EC 3.1.3.27
   H2O + Phosphatidylglycerophosphate (didodecanoyl, n-C12:0) => Phosphatidylglycerol (didodecanoyl, n-C12:0) + phosphate  (cytoplasm)
   Genes: g.3.peg.2615

33. Phosphatidylserine syntase (n-C12:0), EC 2.7.8.8
   CDP-1,2-didodecanoylglycerol + L-serine => CMP + H+ + phosphatidylserine (didodecanoyl, n-C12:0)  (cytoplasm)
   Genes: g.3.peg.1868

34. Phosphatidylserine decarboxylase (n-C12:0), EC 4.1.1.65
   H+ + phosphatidylserine (didodecanoyl, n-C12:0) => CO2 + phosphatidylethanolamine (didodecanoyl, n-C12:0)  (cytoplasm)
   Genes: g.3.peg.910 or g.3.peg.1049

35. glycerol-3-phosphate acyltransferase (C14:0), EC 2.3.1.15
   Glycerol 3-phosphate + Myristoyl-ACP (n-C14:0ACP) => 1-tetradecanoyl-sn-glycerol 3-phosphate + acyl carrier protein  (cytoplasm)
   Genes: g.3.peg.1944 and g.3.peg.3667

36. 1-tetradecanoyl-sn-glycerol 3-phosphate O-acyltransferase (n-C14:0), EC 2.3.1.51
   1-tetradecanoyl-sn-glycerol 3-phosphate + Myristoyl-ACP (n-C14:0ACP) => acyl carrier protein + 1,2-ditetradecanoyl-sn-glycerol 3-phosphate  (cytoplasm)
   Genes: g.3.peg.1563 or g.3.peg.2521 or g.3.peg.1567

37. glycerol-3-phosphate acyltransferase (C14:1), EC 2.3.1.15
   Glycerol 3-phosphate + cis-tetradec-7-enoyl-[acyl-carrier protein] (n-C14:1) => 1-tetradec-7-enoyl-sn-glycerol 3-phosphate + acyl carrier protein  (cytoplasm)
   Genes: g.3.peg.3667 and g.3.peg.1944

38. 1-tetradec-7-enoyl-sn-glycerol 3-phosphate O-acyltransferase (n-C14:1), EC 2.3.1.51
   1-tetradec-7-enoyl-sn-glycerol 3-phosphate + cis-tetradec-7-enoyl-[acyl-carrier protein] (n-C14:1) => acyl carrier protein + 1,2-ditetradec-7-enoyl-sn-glycerol 3-phosphate  (cytoplasm)
   Genes: g.3.peg.2521 or g.3.peg.1567 or g.3.peg.1563

39. CDP-diacylglycerol synthetase (n-C14:1), EC 2.7.7.41
   CTP + H+ + 1,2-ditetradec-7-enoyl-sn-glycerol 3-phosphate => CDP-1,2-ditetradec-7-enoylglycerol + Diphosphate  (cytoplasm)
   Genes: g.3.peg.1252 or g.3.peg.562

40. Phosphatidylglycerol synthase (n-C14:1), EC 2.7.8.5
   CDP-1,2-ditetradec-7-enoylglycerol + Glycerol 3-phosphate => CMP + H+ + Phosphatidylglycerophosphate (ditetradec-7-enoyl, n-C14:1)  (cytoplasm)
   Genes: g.3.peg.1942 or g.3.peg.3179

41. phosphatidylglycerol phosphate phosphatase (n-C14:1), EC 3.1.3.27
   H2O + Phosphatidylglycerophosphate (ditetradec-7-enoyl, n-C14:1) => Phosphatidylglycerol (ditetradec-7-enoyl, n-C14:1) + phosphate  (cytoplasm)
   Genes: g.3.peg.2615

42. Phosphatidylserine syntase (n-C14:1), EC 2.7.8.8
   CDP-1,2-ditetradec-7-enoylglycerol + L-serine => CMP + H+ + phosphatidylserine (ditetradec-7-enoyl, n-C14:1)  (cytoplasm)
   Genes: g.3.peg.1868

43. Phosphatidylserine decarboxylase (n-C14:1), EC 4.1.1.65
   H+ + phosphatidylserine (ditetradec-7-enoyl, n-C14:1) => CO2 + phosphatidylethanolamine (ditetradec-7-enoyl, n-C14:1)  (cytoplasm)
   Genes: g.3.peg.910 or g.3.peg.1049

44. glycerol-3-phosphate acyltransferase (C16:0), EC 2.3.1.15
   Glycerol 3-phosphate + Palmitoyl-ACP (n-C16:0ACP) => 1-hexadecanoyl-sn-glycerol 3-phosphate + acyl carrier protein  (cytoplasm)
   Genes: g.3.peg.1944 and g.3.peg.3667

45. palmitoyl-1-acylglycerol-3-phosphate O-acyltransferase, EC 2.3.1.51
   1-hexadecanoyl-sn-glycerol 3-phosphate + Palmitoyl-CoA (n-C16:0CoA) => CoA + 1,2-dihexadecanoyl-sn-glycerol 3-phosphate  (cytoplasm)
   Genes: g.3.peg.1563 or g.3.peg.2521 or g.3.peg.1567

46. CDP-diacylglycerol synthetase (n-C16:0), EC 2.7.7.41
   CTP + H+ + 1,2-dihexadecanoyl-sn-glycerol 3-phosphate => CDP-1,2-dihexadecanoylglycerol + Diphosphate  (cytoplasm)
   Genes: g.3.peg.1252 or g.3.peg.562

47. Phosphatidylglycerol synthase (n-C16:0), EC 2.7.8.5
   CDP-1,2-dihexadecanoylglycerol + Glycerol 3-phosphate => CMP + H+ + Phosphatidylglycerophosphate (dihexadecanoyl, n-C16:0)  (cytoplasm)
   Genes: g.3.peg.3179 or g.3.peg.1942

48. phosphatidylglycerol phosphate phosphatase (n-C16:0), EC 3.1.3.27
   H2O + Phosphatidylglycerophosphate (dihexadecanoyl, n-C16:0) => Phosphatidylglycerol (dihexadecanoyl, n-C16:0) + phosphate  (cytoplasm)
   Genes: g.3.peg.2615

49. Phosphatidylserine syntase (n-C16:0), EC 2.7.8.8
   CDP-1,2-dihexadecanoylglycerol + L-serine => CMP + H+ + phosphatidylserine (dihexadecanoyl, n-C16:0)  (cytoplasm)
   Genes: g.3.peg.1868

50. Phosphatidylserine decarboxylase (n-C16:0), EC 4.1.1.65
   H+ + phosphatidylserine (dihexadecanoyl, n-C16:0) => CO2 + phosphatidylethanolamine (dihexadecanoyl, n-C16:0)  (cytoplasm)
   Genes: g.3.peg.1049 or g.3.peg.910

51. 1-hexadecanoyl-sn-glycerol 3-phosphate O-acyltransferase (n-C16:0), EC 2.3.1.51
   1-hexadecanoyl-sn-glycerol 3-phosphate + Palmitoyl-ACP (n-C16:0ACP) => acyl carrier protein + 1,2-dihexadecanoyl-sn-glycerol 3-phosphate  (cytoplasm)
   Genes: g.3.peg.2521 or g.3.peg.1567 or g.3.peg.1563

52. glycerol-3-phosphate acyltransferase (C16:1), EC 2.3.1.15
   Glycerol 3-phosphate + cis-hexadec-9-enoyl-[acyl-carrier protein] (n-C16:1) => 1-hexadec-9-enoyl-sn-glycerol 3-phosphate + acyl carrier protein  (cytoplasm)
   Genes: g.3.peg.3667 and g.3.peg.1944

53. 1-hexadec-7-enoyl-sn-glycerol 3-phosphate O-acyltransferase (n-C16:1), EC 2.3.1.51
   1-hexadec-9-enoyl-sn-glycerol 3-phosphate + cis-hexadec-9-enoyl-[acyl-carrier protein] (n-C16:1) => acyl carrier protein + 1,2-dihexadec-9-enoyl-sn-glycerol 3-phosphate  (cytoplasm)
   Genes: g.3.peg.1567 or g.3.peg.2521 or g.3.peg.1563

54. CDP-diacylglycerol synthetase (n-C16:1), EC 2.7.7.41
   CTP + H+ + 1,2-dihexadec-9-enoyl-sn-glycerol 3-phosphate => CDP-1,2-dihexadec-9-enoylglycerol + Diphosphate  (cytoplasm)
   Genes: g.3.peg.562 or g.3.peg.1252

55. Phosphatidylglycerol synthase (n-C16:1), EC 2.7.8.5
   CDP-1,2-dihexadec-9-enoylglycerol + Glycerol 3-phosphate => CMP + H+ + Phosphatidylglycerophosphate (dihexadec-9-enoyl, n-C16:1)  (cytoplasm)
   Genes: g.3.peg.3179 or g.3.peg.1942

56. phosphatidylglycerol phosphate phosphatase (n-C16:1), EC 3.1.3.27
   H2O + Phosphatidylglycerophosphate (dihexadec-9-enoyl, n-C16:1) => Phosphatidylglycerol (dihexadec-9-enoyl, n-C16:1) + phosphate  (cytoplasm)
   Genes: g.3.peg.2615

57. Phosphatidylserine syntase (n-C16:1), EC 2.7.8.8
   CDP-1,2-dihexadec-9-enoylglycerol + L-serine => CMP + H+ + phosphatidylserine (dihexadec-9-enoyl, n-C16:1)  (cytoplasm)
   Genes: g.3.peg.1868

58. Phosphatidylserine decarboxylase (n-C16:1), EC 4.1.1.65
   H+ + phosphatidylserine (dihexadec-9-enoyl, n-C16:1) => CO2 + phosphatidylethanolamine (dihexadec-9enoyl, n-C16:1)  (cytoplasm)
   Genes: g.3.peg.1049 or g.3.peg.910

59. glycerol-3-phosphate acyltransferase (C18:0), EC 2.3.1.15
   Glycerol 3-phosphate + Octadecanoyl-ACP (n-C18:0ACP) => 1-octadecanoyl-sn-glycerol 3-phosphate + acyl carrier protein  (cytoplasm)
   Genes: g.3.peg.3667 and g.3.peg.1944

60. stearoyl-1-acylglycerol-3-phosphate O-acyltransferase, EC 2.3.1.51
   1-octadecanoyl-sn-glycerol 3-phosphate + Stearoyl-CoA (n-C18:0CoA) => CoA + 1,2-dioctadecanoyl-sn-glycerol 3-phosphate  (cytoplasm)
   Genes: g.3.peg.1563 or g.3.peg.1567 or g.3.peg.2521

61. CDP-diacylglycerol synthetase (n-C18:0), EC 2.7.7.41
   CTP + H+ + 1,2-dioctadecanoyl-sn-glycerol 3-phosphate => CDP-1,2-dioctadecanoylglycerol + Diphosphate  (cytoplasm)
   Genes: g.3.peg.1252 or g.3.peg.562

62. Phosphatidylglycerol synthase (n-C18:0), EC 2.7.8.5
   CDP-1,2-dioctadecanoylglycerol + Glycerol 3-phosphate => CMP + H+ + Phosphatidylglycerophosphate (dioctadecanoyl, n-C18:0)  (cytoplasm)
   Genes: g.3.peg.1942 or g.3.peg.3179

63. phosphatidylglycerol phosphate phosphatase (n-C18:0), EC 3.1.3.27
   H2O + Phosphatidylglycerophosphate (dioctadecanoyl, n-C18:0) => Phosphatidylglycerol (dioctadecanoyl, n-C18:0) + phosphate  (cytoplasm)
   Genes: g.3.peg.2615

64. Phosphatidylserine syntase (n-C18:0), EC 2.7.8.8
   CDP-1,2-dioctadecanoylglycerol + L-serine => CMP + H+ + phosphatidylserine (dioctadecanoyl, n-C18:0)  (cytoplasm)
   Genes: g.3.peg.1868

65. Phosphatidylserine decarboxylase (n-C18:0), EC 4.1.1.65
   H+ + phosphatidylserine (dioctadecanoyl, n-C18:0) => CO2 + phosphatidylethanolamine (dioctadecanoyl, n-C18:0)  (cytoplasm)
   Genes: g.3.peg.1049 or g.3.peg.910

66. 1-octadecanoyl-sn-glycerol 3-phosphate O-acyltransferase (n-C18:0), EC 2.3.1.51
   1-octadecanoyl-sn-glycerol 3-phosphate + Octadecanoyl-ACP (n-C18:0ACP) => acyl carrier protein + 1,2-dioctadecanoyl-sn-glycerol 3-phosphate  (cytoplasm)
   Genes: g.3.peg.1563 or g.3.peg.2521 or g.3.peg.1567

67. glycerol-3-phosphate acyltransferase (C18:1), EC 2.3.1.15
   Glycerol 3-phosphate + cis-octadec-11-enoyl-[acyl-carrier protein] (n-C18:1) => 1-octadec-11-enoyl-sn-glycerol 3-phosphate + acyl carrier protein  (cytoplasm)
   Genes: g.3.peg.3667 and g.3.peg.1944

68. 1-octadec-7-enoyl-sn-glycerol 3-phosphate O-acyltransferase (n-C18:1), EC 2.3.1.51
   1-octadec-11-enoyl-sn-glycerol 3-phosphate + cis-octadec-11-enoyl-[acyl-carrier protein] (n-C18:1) => acyl carrier protein + 1,2-dioctadec-11-enoyl-sn-glycerol 3-phosphate  (cytoplasm)
   Genes: g.3.peg.1563 or g.3.peg.2521 or g.3.peg.1567

69. CDP-diacylglycerol synthetase (n-C18:1), EC 2.7.7.41
   CTP + H+ + 1,2-dioctadec-11-enoyl-sn-glycerol 3-phosphate => CDP-1,2-dioctadec-11-enoylglycerol + Diphosphate  (cytoplasm)
   Genes: g.3.peg.1252 or g.3.peg.562

70. Phosphatidylglycerol synthase (n-C18:1), EC 2.7.8.5
   CDP-1,2-dioctadec-11-enoylglycerol + Glycerol 3-phosphate => CMP + H+ + Phosphatidylglycerophosphate (dioctadec-11-enoyl, n-C18:1)  (cytoplasm)
   Genes: g.3.peg.1942 or g.3.peg.3179

71. phosphatidylglycerol phosphate phosphatase (n-C18:1), EC 3.1.3.27
   H2O + Phosphatidylglycerophosphate (dioctadec-11-enoyl, n-C18:1) => Phosphatidylglycerol (dioctadec-11-enoyl, n-C18:1) + phosphate  (cytoplasm)
   Genes: g.3.peg.2615

72. Phosphatidylserine syntase (n-C18:1), EC 2.7.8.8
   CDP-1,2-dioctadec-11-enoylglycerol + L-serine => CMP + H+ + phosphatidylserine (dioctadec-11-enoyl, n-C18:1)  (cytoplasm)
   Genes: g.3.peg.1868

73. Phosphatidylserine decarboxylase (n-C18:1), EC 4.1.1.65
   H+ + phosphatidylserine (dioctadec-11-enoyl, n-C18:1) => CO2 + phosphatidylethanolamine (dioctadec-11-enoyl, n-C18:1)  (cytoplasm)
   Genes: g.3.peg.1049 or g.3.peg.910

74. anteisopentadecanoyl-glycerol-3-phosphate O-acyltransferase, EC 2.3.1.15
   fa4coa,Anteiso-C15:0 CoA Anteisopentadecanoyl-CoA + Glycerol 3-phosphate + H+ => 1-anteisopentadecanoyl-sn-glycerol 3-phosphate (12-methyl-tetradecanoyl, anteiso-C15) + CoA  (cytoplasm)
   Genes: g.3.peg.3667 and g.3.peg.1944

75. anteisopentadecanoyl-1-acylglycerol-3-phosphate O-acyltransferase, EC 2.3.1.51
   1-anteisopentadecanoyl-sn-glycerol 3-phosphate (12-methyl-tetradecanoyl, anteiso-C15) + fa4coa,Anteiso-C15:0 CoA Anteisopentadecanoyl-CoA => CoA + H+ + 1,2-dianteisopentadecanoyl-sn-glycerol 3-phosphate (12-methyl-tetradecanoyl, anteiso-C15)  (cytoplasm)
   Genes: g.3.peg.1563 or g.3.peg.2521 or g.3.peg.1567

76. anteisopentadecanoyl-phosphatidate cytidylyltransferase, EC 2.7.7.41
   CTP + H+ + 1,2-dianteisopentadecanoyl-sn-glycerol 3-phosphate (12-methyl-tetradecanoyl, anteiso-C15) => CDP-1,2-dianteisopentadecanoylglycerol (12-methyl-tetradecanoyl, anteiso-C15) + Diphosphate  (cytoplasm)
   Genes: g.3.peg.1252 or g.3.peg.562

77. anteisopentadecanoyl-CDPdiacylglycerolsn-glycerol-3-phosphate 3-phosphatidyltransferase, EC 2.7.8.5
   CDP-1,2-dianteisopentadecanoylglycerol (12-methyl-tetradecanoyl, anteiso-C15) + Glycerol 3-phosphate => CMP + H+ + Phosphatidylglycerophosphate (12-methyl-tetradecanoyl, anteiso-C15)  (cytoplasm)
   Genes: g.3.peg.3179 or g.3.peg.1942

78. anteisopentadecanoyl-Phosphatidylglycerophosphate phosphohydrolase, EC 3.1.3.27
   H2O + Phosphatidylglycerophosphate (12-methyl-tetradecanoyl, anteiso-C15) => Phosphatidylglycerol (12-methyl-tetradecanoyl, anteiso-C15) + phosphate  (cytoplasm)
   Genes: g.3.peg.2615

79. anteisopentadecanoyl-CDPdiacylglycerol-serine O-phosphatidyltransferase, EC 2.7.8.8
   CDP-1,2-dianteisopentadecanoylglycerol (12-methyl-tetradecanoyl, anteiso-C15) + L-serine => CMP + H+ + Phosphatidylserine (12-methyl-tetradecanoyl, anteiso-C15)  (cytoplasm)
   Genes: g.3.peg.1868

80. anteisopentadecanoyl-phosphatidylserine decarboxylase, EC 4.1.1.65
   H+ + Phosphatidylserine (12-methyl-tetradecanoyl, anteiso-C15) => CO2 + Phosphatidylethanolamine (12-methyl-tetradecanoyl, anteiso-C15)  (cytoplasm)
   Genes: g.3.peg.1049 or g.3.peg.910

81. anteisoheptadecanoyl-glycerol-3-phosphate O-acyltransferase, EC 2.3.1.15
   fa12coa,Anteiso-C17:0 CoA Anteisoheptadecanoyl-CoA + Glycerol 3-phosphate => 1-anteisoheptadecanoyl-sn-glycerol 3-phosphate (14-methyl-hexadecanoyl, anteiso-C17) + CoA  (cytoplasm)
   Genes: g.3.peg.3667 and g.3.peg.1944

82. anteisoheptadecanoyl-1-acylglycerol-3-phosphate O-acyltransferase, EC 2.3.1.51
   1-anteisoheptadecanoyl-sn-glycerol 3-phosphate (14-methyl-hexadecanoyl, anteiso-C17) + fa12coa,Anteiso-C17:0 CoA Anteisoheptadecanoyl-CoA => CoA + 1,2-dianteisoheptadecanoyl-sn-glycerol 3-phosphate (14-methyl-hexadecanoyl, anteiso-C17)  (cytoplasm)
   Genes: g.3.peg.1567 or g.3.peg.2521 or g.3.peg.1563

83. anteisoheptadecanoyl-phosphatidate cytidylyltransferase, EC 2.7.7.41
   CTP + H+ + 1,2-dianteisoheptadecanoyl-sn-glycerol 3-phosphate (14-methyl-hexadecanoyl, anteiso-C17) => CDP-1,2-dianteisoheptadecanoylglycerol (14-methyl-hexadecanoyl, anteiso-C17) + Diphosphate  (cytoplasm)
   Genes: g.3.peg.1252 or g.3.peg.562

84. anteisoheptadecanoyl-CDPdiacylglycerolsn-glycerol-3-phosphate 3-phosphatidyltransferase, EC 2.7.8.5
   CDP-1,2-dianteisoheptadecanoylglycerol (14-methyl-hexadecanoyl, anteiso-C17) + Glycerol 3-phosphate => CMP + H+ + Phosphatidylglycerophosphate (14-methyl-hexadecanoyl, anteiso-C17)  (cytoplasm)
   Genes: g.3.peg.1942 or g.3.peg.3179

85. anteisoheptadecanoyl-Phosphatidylglycerophosphate phosphohydrolase, EC 3.1.3.27
   H2O + Phosphatidylglycerophosphate (14-methyl-hexadecanoyl, anteiso-C17) => Phosphatidylglycerol (14-methyl-hexadecanoyl, anteiso-C17) + phosphate  (cytoplasm)
   Genes: g.3.peg.2615

86. anteisoheptadecanoyl-CDPdiacylglycerol-serine O-phosphatidyltransferase, EC 2.7.8.8
   CDP-1,2-dianteisoheptadecanoylglycerol (14-methyl-hexadecanoyl, anteiso-C17) + L-serine => CMP + H+ + Phosphatidylserine (14-methyl-hexadecanoyl, anteiso-C17)  (cytoplasm)
   Genes: g.3.peg.1868

87. anteisoheptadecanoyl-phosphatidylserine decarboxylase, EC 4.1.1.65
   H+ + Phosphatidylserine (14-methyl-hexadecanoyl, anteiso-C17) => CO2 + Phosphatidylethanolamine (14-methyl-hexadecanoyl, anteiso-C17)  (cytoplasm)
   Genes: g.3.peg.910 or g.3.peg.1049

88. isotetradecanoyl-glycerol-3-phosphate O-acyltransferase, EC 2.3.1.15
   Glycerol 3-phosphate + H+ + fa1coa,Iso-C14:0 CoA Isotetradecanoyl-CoA => 1-isotetradecanoyl-sn-glycerol 3-phosphate (12-methyl-tridecanoyl, iso-C14) + CoA  (cytoplasm)
   Genes: g.3.peg.3667 and g.3.peg.1944

89. isotetradecanoyl-1-acylglycerol-3-phosphate O-acyltransferase, EC 2.3.1.51
   1-isotetradecanoyl-sn-glycerol 3-phosphate (12-methyl-tridecanoyl, iso-C14) + fa1coa,Iso-C14:0 CoA Isotetradecanoyl-CoA => CoA + H+ + 1,2-diisotetradecanoyl-sn-glycerol 3-phosphate (12-methyl-tridecanoyl, iso-C14)  (cytoplasm)
   Genes: g.3.peg.1567 or g.3.peg.2521 or g.3.peg.1563

90. isotetradecanoyl-phosphatidate cytidylyltransferase, EC 2.7.7.41
   CTP + H+ + 1,2-diisotetradecanoyl-sn-glycerol 3-phosphate (12-methyl-tridecanoyl, iso-C14) => CDP-1,2-diisotetradecanoylglycerol (12-methyl-tridecanoyl, iso-C14) + Diphosphate  (cytoplasm)
   Genes: g.3.peg.562 or g.3.peg.1252

91. isotetradecanoyl-CDPdiacylglycerolsn-glycerol-3-phosphate 3-phosphatidyltransferase, EC 2.7.8.5
   CDP-1,2-diisotetradecanoylglycerol (12-methyl-tridecanoyl, iso-C14) + Glycerol 3-phosphate => CMP + H+ + Phosphatidylglycerophosphate (12-methyltridecanoyl, iso-C14)  (cytoplasm)
   Genes: g.3.peg.3179 or g.3.peg.1942

92. isotetradecanoyl-Phosphatidylglycerophosphate phosphohydrolase, EC 3.1.3.27
   H2O + Phosphatidylglycerophosphate (12-methyltridecanoyl, iso-C14) => Phosphatidylglycerol (12-methyltridecanoyl, iso-C14) + phosphate  (cytoplasm)
   Genes: g.3.peg.2615

93. isotetradecanoyl-CDPdiacylglycerol-serine O-phosphatidyltransferase, EC 2.7.8.8
   CDP-1,2-diisotetradecanoylglycerol (12-methyl-tridecanoyl, iso-C14) + L-serine => CMP + H+ + Phosphatidylserine (12-methyl-tridecanoyl, iso-C14)  (cytoplasm)
   Genes: g.3.peg.1868

94. isotetradecanoyl-phosphatidylserine decarboxylase, EC 4.1.1.65
   H+ + Phosphatidylserine (12-methyl-tridecanoyl, iso-C14) => CO2 + Phosphatidylethanolamine (12-methyl-tridecanoyl, iso-C14)  (cytoplasm)
   Genes: g.3.peg.910 or g.3.peg.1049

95. isopentadecanoyl-glycerol-3-phosphate O-acyltransferase, EC 2.3.1.15
   Glycerol 3-phosphate + H+ + fa3coa,Iso-C15:0 CoA Isopentadecanoyl-CoA => 1-isopentadecanoyl-sn-glycerol 3-phosphate (13-methyl-tetradecanoyl, iso-C15) + CoA  (cytoplasm)
   Genes: g.3.peg.1944 and g.3.peg.3667

96. isopentadecanoyl-1-acylglycerol-3-phosphate O-acyltransferase, EC 2.3.1.51
   1-isopentadecanoyl-sn-glycerol 3-phosphate (13-methyl-tetradecanoyl, iso-C15) + fa3coa,Iso-C15:0 CoA Isopentadecanoyl-CoA => CoA + H+ + 1,2-diisopentadecanoyl-sn-glycerol 3-phosphate (13-methyl-tetradecanoyl, iso-C15)  (cytoplasm)
   Genes: g.3.peg.1563 or g.3.peg.2521 or g.3.peg.1567

97. isopentadecanoyl-phosphatidate cytidylyltransferase, EC 2.7.7.41
   CTP + H+ + 1,2-diisopentadecanoyl-sn-glycerol 3-phosphate (13-methyl-tetradecanoyl, iso-C15) => CDP-1,2-diisopentadecanoylglycerol (13-methyl-tetradecanoyl, iso-C15) + Diphosphate  (cytoplasm)
   Genes: g.3.peg.1252 or g.3.peg.562

98. isopentadecanoyl-CDPdiacylglycerolsn-glycerol-3-phosphate 3-phosphatidyltransferase, EC 2.7.8.5
   CDP-1,2-diisopentadecanoylglycerol (13-methyl-tetradecanoyl, iso-C15) + Glycerol 3-phosphate => CMP + H+ + Phosphatidylglycerophosphate (13-methyltetradecanoyl, iso-C15)  (cytoplasm)
   Genes: g.3.peg.1942 or g.3.peg.3179

99. isopentadecanoyl-Phosphatidylglycerophosphate phosphohydrolase, EC 3.1.3.27
   H2O + Phosphatidylglycerophosphate (13-methyltetradecanoyl, iso-C15) => Phosphatidylglycerol (13-methyltetradecanoyl, iso-C15) + phosphate  (cytoplasm)
   Genes: g.3.peg.2615

100. isopentadecanoyl-CDPdiacylglycerol-serine O-phosphatidyltransferase, EC 2.7.8.8
   CDP-1,2-diisopentadecanoylglycerol (13-methyl-tetradecanoyl, iso-C15) + L-serine => CMP + H+ + Phosphatidylserine (13-methyl-tetradecanoyl, iso-C15)  (cytoplasm)
   Genes: g.3.peg.1868

101. isopentadecanoyl-phosphatidylserine decarboxylase, EC 4.1.1.65
   H+ + Phosphatidylserine (13-methyl-tetradecanoyl, iso-C15) => CO2 + Phosphatidylethanolamine (13-methyl-tetradecanoyl, iso-C15)  (cytoplasm)
   Genes: g.3.peg.910 or g.3.peg.1049

102. isohexadecanoyl-glycerol-3-phosphate O-acyltransferase, EC 2.3.1.15
   Glycerol 3-phosphate + H+ + fa6coa,Iso-C16:0 CoA Isohexadecanoyl-CoA => 1-isohexadecanoyl-sn-glycerol 3-phosphate (14-methyl-pentadecanoyl, iso-C16) + CoA  (cytoplasm)
   Genes: g.3.peg.3667 and g.3.peg.1944

103. isohexadecanoyl-1-acylglycerol-3-phosphate O-acyltransferase, EC 2.3.1.51
   1-isohexadecanoyl-sn-glycerol 3-phosphate (14-methyl-pentadecanoyl, iso-C16) + fa6coa,Iso-C16:0 CoA Isohexadecanoyl-CoA => CoA + H+ + 1,2-diisohexadecanoyl-sn-glycerol 3-phosphate (14-methyl-pentadecanoyl, iso-C16)  (cytoplasm)
   Genes: g.3.peg.1563 or g.3.peg.1567 or g.3.peg.2521

104. isohexadecanoyl-phosphatidate cytidylyltransferase, EC 2.7.7.41
   CTP + H+ + 1,2-diisohexadecanoyl-sn-glycerol 3-phosphate (14-methyl-pentadecanoyl, iso-C16) => CDP-1,2-diisohexadecanoylglycerol (14-methyl-pentadecanoyl, iso-C16) + Diphosphate  (cytoplasm)
   Genes: g.3.peg.562 or g.3.peg.1252

105. isohexadecanoyl-CDPdiacylglycerolsn-glycerol-3-phosphate 3-phosphatidyltransferase, EC 2.7.8.5
   CDP-1,2-diisohexadecanoylglycerol (14-methyl-pentadecanoyl, iso-C16) + Glycerol 3-phosphate => CMP + H+ + Phosphatidylglycerophosphate (14-methylpentadecanoyl, iso-C16)  (cytoplasm)
   Genes: g.3.peg.3179 or g.3.peg.1942

106. isohexadecanoyl-Phosphatidylglycerophosphate phosphohydrolase, EC 3.1.3.27
   H2O + Phosphatidylglycerophosphate (14-methylpentadecanoyl, iso-C16) => Phosphatidylglycerol (14-methylpentadecanoyl, iso-C16) + phosphate  (cytoplasm)
   Genes: g.3.peg.2615

107. isohexadecanoyl-CDPdiacylglycerol-serine O-phosphatidyltransferase, EC 2.7.8.8
   CDP-1,2-diisohexadecanoylglycerol (14-methyl-pentadecanoyl, iso-C16) + L-serine => CMP + H+ + Phosphatidylserine (14-methyl-pentadecanoyl, iso-C16)  (cytoplasm)
   Genes: g.3.peg.1868

108. isohexadecanoyl-phosphatidylserine decarboxylase, EC 4.1.1.65
   H+ + Phosphatidylserine (14-methyl-pentadecanoyl, iso-C16) => CO2 + Phosphatidylethanolamine (14-methyl-pentadecanoyl, iso-C16)  (cytoplasm)
   Genes: g.3.peg.1049 or g.3.peg.910

109. isoheptadecanoyl-glycerol-3-phosphate O-acyltransferase, EC 2.3.1.15
   Glycerol 3-phosphate + fa11coa, Iso-C17:0 CoA Isoheptadecanoyl-CoA => 1-isoheptadecanoyl-sn-glycerol 3-phosphate (15-methyl-hexadecanoyl, iso-C17) + CoA  (cytoplasm)
   Genes: g.3.peg.3667 and g.3.peg.1944

110. isoheptadecanoyl-1-acylglycerol-3-phosphate O-acyltransferase, EC 2.3.1.51
   1-isoheptadecanoyl-sn-glycerol 3-phosphate (15-methyl-hexadecanoyl, iso-C17) + fa11coa, Iso-C17:0 CoA Isoheptadecanoyl-CoA => CoA + 1,2-diisoheptadecanoyl-sn-glycerol 3-phosphate (15-methyl-hexadecanoyl, iso-C17)  (cytoplasm)
   Genes: g.3.peg.1563 or g.3.peg.1567 or g.3.peg.2521

111. isoheptadecanoyl-phosphatidate cytidylyltransferase, EC 2.7.7.41
   CTP + H+ + 1,2-diisoheptadecanoyl-sn-glycerol 3-phosphate (15-methyl-hexadecanoyl, iso-C17) => CDP-1,2-diisoheptadecanoylglycerol (15-methyl-hexadecanoyl, iso-C17) + Diphosphate  (cytoplasm)
   Genes: g.3.peg.1252 or g.3.peg.562

112. isoheptadecanoyl-CDPdiacylglycerolsn-glycerol-3-phosphate 3-phosphatidyltransferase, EC 2.7.8.5
   CDP-1,2-diisoheptadecanoylglycerol (15-methyl-hexadecanoyl, iso-C17) + Glycerol 3-phosphate => CMP + H+ + Phosphatidylglycerophosphate (15-methyl-hexadecanoyl, iso-C17)  (cytoplasm)
   Genes: g.3.peg.1942 or g.3.peg.3179

113. isoheptadecanoyl-Phosphatidylglycerophosphate phosphohydrolase, EC 3.1.3.27
   H2O + Phosphatidylglycerophosphate (15-methyl-hexadecanoyl, iso-C17) => Phosphatidylglycerol (15-methyl-hexadecanoyl, iso-C17) + phosphate  (cytoplasm)
   Genes: g.3.peg.2615

114. isoheptadecanoyl-CDPdiacylglycerol-serine O-phosphatidyltransferase, EC 2.7.8.8
   CDP-1,2-diisoheptadecanoylglycerol (15-methyl-hexadecanoyl, iso-C17) + L-serine => CMP + H+ + Phosphatidylserine (15-methyl-hexadecanoyl, iso-C17)  (cytoplasm)
   Genes: g.3.peg.1868

115. isoheptadecanoyl-phosphatidylserine decarboxylase, EC 4.1.1.65
   H+ + Phosphatidylserine (15-methyl-hexadecanoyl, iso-C17) => CO2 + Phosphatidylethanolamine (15-methyl-hexadecanoyl, iso-C17)  (cytoplasm)
   Genes: g.3.peg.910 or g.3.peg.1049

116. Glycerol-3-Phosphate Dehydrogenase (NAD), EC 1.1.1.94
   Glycerol 3-phosphate + NAD+ <=> Dihydroxyacetone phosphate + H+ + NADH  (cytoplasm)
   Genes: g.3.peg.1793 or g.3.peg.1793

117. Alkaline Phosphatase, EC 3.1.3.1
   Dihydroxyacetone phosphate + H2O => glycerone + phosphate  (cytoplasm)
   Genes: g.3.peg.2267 or g.3.peg.2622

118. glycerol-3-phosphate dehydrogenase (NADP), EC 1.1.1.94
   Glycerol 3-phosphate + NADP+ => Dihydroxyacetone phosphate + H+ + NADPH  (cytoplasm)
   Genes: g.3.peg.1793 or g.3.peg.1793

119. Phosphatidylserine syntase (n-C14:0), EC 2.7.8.8
   CDP-1,2-ditetradecanoylglycerol + L-serine => CMP + H+ + phosphatidylserine (ditetradecanoyl, n-C14:0)  (cytoplasm)
   Genes: g.3.peg.1868

120. Phosphatidylserine decarboxylase (n-C14:0), EC 4.1.1.65
   H+ + phosphatidylserine (ditetradecanoyl, n-C14:0) => CO2 + phosphatidylethanolamine (ditetradecanoyl, n-C14:0)  (cytoplasm)
   Genes: g.3.peg.910 or g.3.peg.1049

121. 6-carboxyhexanoate-CoA ligase, EC 6.2.1.14
   ATP + CoA + Pimelate => AMP + Pimeloyl-CoA + Diphosphate  (cytoplasm)

122. diacylglycerol kinase (n-C12:0), EC 2.7.1.107
   1,2-Diacyl-sn-glycerol (didodecanoyl, n-C12:0) + ATP => ADP + H+ + 1,2-didodecanoyl-sn-glycerol 3-phosphate  (cytoplasm)
   Genes: g.3.peg.1486

123. diacylglycerol kinase (n-C14:0), EC 2.7.1.107
   1,2-Diacyl-sn-glycerol (ditetradecanoyl, n-C14:0) + ATP => ADP + H+ + 1,2-ditetradecanoyl-sn-glycerol 3-phosphate  (cytoplasm)
   Genes: g.3.peg.1486

124. diacylglycerol kinase (n-C14:1), EC 2.7.1.107
   1,2-Diacyl-sn-glycerol (ditetradec-7-enoyl, n-C14:1) + ATP => ADP + H+ + 1,2-ditetradec-7-enoyl-sn-glycerol 3-phosphate  (cytoplasm)
   Genes: g.3.peg.1486

125. diacylglycerol kinase (n-C16:0), EC 2.7.1.107
   1,2-Diacyl-sn-glycerol (dihexadecanoyl, n-C16:0) + ATP => ADP + H+ + 1,2-dihexadecanoyl-sn-glycerol 3-phosphate  (cytoplasm)
   Genes: g.3.peg.1486

126. diacylglycerol kinase (n-C16:1), EC 2.7.1.107
   1,2-Diacyl-sn-glycerol (dihexadec-9-enoyl, n-C16:1) + ATP => ADP + H+ + 1,2-dihexadec-9-enoyl-sn-glycerol 3-phosphate  (cytoplasm)
   Genes: g.3.peg.1486

127. diacylglycerol kinase (n-C18:0), EC 2.7.1.107
   1,2-Diacyl-sn-glycerol (dioctadecanoyl, n-C18:0) + ATP => ADP + H+ + 1,2-dioctadecanoyl-sn-glycerol 3-phosphate  (cytoplasm)
   Genes: g.3.peg.1486

128. diacylglycerol kinase (n-C18:1), EC 2.7.1.107
   1,2-Diacyl-sn-glycerol (dioctadec-11-enoyl, n-C18:1) + ATP => ADP + H+ + 1,2-dioctadec-11-enoyl-sn-glycerol 3-phosphate  (cytoplasm)
   Genes: g.3.peg.1486

129. Glycerophosphodiester Phosphodiesterase (Glycerophosphocholine), EC 3.1.4.2, 3.1.4.46
   sn-Glycero-3-phosphocholine + H2O => Choline + Glycerol 3-phosphate + H+  (cytoplasm)
   Genes: g.3.peg.652

130. Glycerophosphodiester phosphodiesterase (Glycerophosphoethanolamine), EC 3.1.4.46
   sn-Glycero-3-phosphoethanolamine + H2O => Ethanolamine + Glycerol 3-phosphate + H+  (cytoplasm)
   Genes: g.3.peg.652

131. Glycerophosphodiester phosphodiesterase (Glycerophosphoglycerol), EC 3.1.4.46
   Glycerophosphoglycerol + H2O => Glycerol 3-phosphate + Glycerol + H+  (cytoplasm)
   Genes: g.3.peg.652

132. anteisoheptadecanoyl-Diacylglycerol kinase, EC 2.7.1.107
   1,2-Dianteisoheptadecanoyl-sn-glycerol + ATP => ADP + H+ + 1,2-dianteisoheptadecanoyl-sn-glycerol 3-phosphate (14-methyl-hexadecanoyl, anteiso-C17)  (cytoplasm)
   Genes: g.3.peg.1486

133. anteisopentadecanoyl-Diacylglycerol kinase, EC 2.7.1.107
   1,2-Dianteisopentadecanoyl-sn-glycerol + ATP => ADP + H+ + 1,2-dianteisopentadecanoyl-sn-glycerol 3-phosphate (12-methyl-tetradecanoyl, anteiso-C15)  (cytoplasm)
   Genes: g.3.peg.1486

134. isoheptadecanoyl-Diacylglycerol kinase, EC 2.7.1.107
   1,2-Diisoheptadecanoyl-sn-glycerol + ATP => ADP + H+ + 1,2-diisoheptadecanoyl-sn-glycerol 3-phosphate (15-methyl-hexadecanoyl, iso-C17)  (cytoplasm)
   Genes: g.3.peg.1486

135. isohexadecanoyl-Diacylglycerol kinase, EC 2.7.1.107
   1,2-Diisohexadecanoyl-sn-glycerol + ATP => ADP + H+ + 1,2-diisohexadecanoyl-sn-glycerol 3-phosphate (14-methyl-pentadecanoyl, iso-C16)  (cytoplasm)
   Genes: g.3.peg.1486

136. isopentadecanoyl-Diacylglycerol kinase, EC 2.7.1.107
   1,2-Diisopentadecanoyl-sn-glycerol + ATP => ADP + H+ + 1,2-diisopentadecanoyl-sn-glycerol 3-phosphate (13-methyl-tetradecanoyl, iso-C15)  (cytoplasm)
   Genes: g.3.peg.1486

137. isotetradecanoyl-Diacylglycerol kinase, EC 2.7.1.107
   1,2-Diisotetradecanoyl-sn-glycerol + ATP => ADP + H+ + 1,2-diisotetradecanoyl-sn-glycerol 3-phosphate (12-methyl-tridecanoyl, iso-C14)  (cytoplasm)
   Genes: g.3.peg.1486

Subsystem: Glycerophospholipid metabolism